One subsystem of KBase model GCF_000014425.1, a genome-scale metabolic model of Lactobacillus gasseri ATCC 33323 = JCM 1131: 3 reactions and 1 gene.
The model file names no subsystems; reactions are grouped by the subsystem or pathway that their identifiers have in BiGG, VMH, KEGG or MetaCyc, so a group may be only a fragment of its pathway.

reaction | equation | compartment | EC | gene rule | PMID
acetaldehyde:NAD+ oxidoreductase (CoA-acetylating) | NAD + CoA + Acetaldehyde <-> NADH + Acetyl-CoA + H+ | cytosol | 1.2.1.10 | adhE | -
L-phenylalanine ammonia-lyase (trans-cinnamate-forming) | NH3 + (E)-Cinnamate -> L-Phenylalanine | cytosol | 4.3.1.24, 4.3.1.25, 4.3.1.5 | - | -
rxn00970 | NADH + Acetate + 2 H+ + 4-Hydroxybenzoate -> 2 H2O + NAD + 4-Coumarate | cytosol | - | - | -

Subsystem: Phenylalanine metabolism